Organism: Mus musculus
Category: Metabolite Pathway / Metabolic
Propagated by homology from PW039766

Description:
A triglyceride (TG, triacylglycerol, TAG, or triacylglyceride) is an ester derived from glycerol and three fatty acids. Triglycerides are the main constituents of body fat in humans and other animals, as well as vegetable fat. They are also present in the blood to enable the bidirectional transference of adipose fat and blood glucose from the liver, and are a major component of human skin oils. (Wikipedia) De novo biosynthesis of triglycerides is also known as the phosphatidic acid pathway, and it is mainly associated with the liver and adipose tissue. All membrane-localized enzymes are coloured dark green in the image. First, dihydroxyacetone phosphate (or glycerone phosphate) from glycolysis is used by the cytosolic enzyme glycerol-3-phosphate dehydrogenase [NAD(+)] to synthesize sn-glycerol 3-phosphate. Second, the mitochondrial outer membrane enzyme glycerol-3-phosphate acyltransferase esterifies an acyl-group to the sn-1 position of sn-glycerol 3-phosphate to form 1-acyl-sn-glycerol 3-phosphate (lysophosphatidic acid or LPA). The next three steps are localized to the endoplasmic reticulum membrane. The enzyme 1-acyl-sn-glycerol-3-phosphate acyltransferase converts LPA into phosphatidic acid (1,2-diacyl-sn-glycerol 3-phosphate) by esterifying an acyl-group to the sn-2 position of the glycerol backbone. Next, magnesium-dependent phosphatidate phosphatase catalyzes the conversion of phosphatidic acid into diacylglycerol. Last, the enzyme diacylglycerol O-acyltransferase synthesizes triacylglycerol from diacylglycerol and a fatty acyl-CoA.

Proteins:
Glycerol-3-phosphate dehydrogenase [NAD(+)], cytoplasmic (Gpd1, P13707)

Metabolites:
Anteisopentacosanoyl-CoA; Coenzyme A; DG(a-25:0/15:0/0:0); Dihydroxyacetone phosphate; Docosanoyl-CoA; Glycerol 3-phosphate; Hydrogen Ion; LysoPA(a-25:0/0:0); NAD; NADH; PA(a-25:0/15:0); Pentadecanoyl-CoA; Phosphate; TG(a-25:0/15:0/22:0); Water

Reactions among these elements:
1. Dihydroxyacetone phosphate + NADH => Glycerol 3-phosphate + NAD; enzyme: Glycerol-3-phosphate dehydrogenase [NAD(+)], cytoplasmic (Gpd1)
2. Anteisopentacosanoyl-CoA + Glycerol 3-phosphate => Coenzyme A + LysoPA(a-25:0/0:0); enzyme: Glycerol-3-phosphate acyltransferase (Gpam)
3. LysoPA(a-25:0/0:0) + Pentadecanoyl-CoA => Coenzyme A + PA(a-25:0/15:0); enzyme: 1-Acyl-sn-glycerol-3-phosphate acyltransferase (Agpat2)
4. PA(a-25:0/15:0) + Water => DG(a-25:0/15:0/0:0) + Phosphate; enzyme: Phosphatidate phosphatase (Lpin1)
5. DG(a-25:0/15:0/0:0) + Docosanoyl-CoA => TG(a-25:0/15:0/22:0) + Coenzyme A; enzyme: Diacylglycerol O-acyltransferase

References:
PMID 3027100, PMID 3755721, PMID 3015943, PMID 1721057, PMID 16682971, PMID 16141072, PMID 9299423, PMID 14656967, PMID 15367102, PMID 11792863, PMID 11138012, PMID 9789033

Pathway: De Novo Triacylglycerol Biosynthesis TG(a-25:0/15:0/22:0) (SMP0146783, PW148452)